One subsystem of PlantCoreMetabolism v1.3.0 (cropsinsilico/tissue-specific-FBA-models), a genome-scale metabolic model of an organism or community that the file does not name: 3 reactions and 6 genes.

1. ALANINE-AMINOTRANSFERASE-RXN:Alanine aminotransferase, EC 2.6.1.2
   L-ALPHA-ALANINE + 2-KETOGLUTARATE ⇌ Pyruvate + L-Glutamate  (mitochondrion)
   Genes: Glyma.02G038100 or Glyma.07G045900 or Glyma.01G027400 or Glyma.01G026700 or Glyma.02G037600 or Glyma.16G013900

2. ALANINE-AMINOTRANSFERASE-RXN:Alanine aminotransferase, EC 2.6.1.2
   2-KETOGLUTARATE + L-ALPHA-ALANINE ⇌ Pyruvate + L-Glutamate  (peroxisome)
   Genes: Glyma.02G038100 or Glyma.07G045900 or Glyma.01G027400 or Glyma.01G026700 or Glyma.02G037600 or Glyma.16G013900

3. ALANINE-AMINOTRANSFERASE-RXN:Alanine aminotransferase, EC 2.6.1.2
   2-KETOGLUTARATE + L-ALPHA-ALANINE ⇌ L-Glutamate + Pyruvate  (cytoplasm)
   Genes: Glyma.02G038100 or Glyma.07G045900 or Glyma.01G027400 or Glyma.01G026700 or Glyma.02G037600 or Glyma.16G013900

Subsystem: alaninebiosynthesisII